A KEGG organism pathway
Organism: Acinetobacter sp. C32I
The steps and any description are KEGG's general ones. This genome's genes are matched to them by orthology.
Only part of this genome's gene assignments is listed here.

Reactions
* Pyruvate + Thiamin diphosphate => 2-(alpha-Hydroxyethyl)thiamine diphosphate. Pyruvate + Thiamin diphosphate <=> 2-(alpha-Hydroxyethyl)thiamine diphosphate + CO2 (R00014, EC 1.2.4.1). Catalysed by pyruvate dehydrogenase E1 component: aceE (NDN13_13610).
* 2-(alpha-Hydroxyethyl)thiamine diphosphate + Enzyme N6-(lipoyl)lysine <=> [Dihydrolipoyllysine-residue acetyltransferase] S-acetyldihydrolipoyllysine + Thiamin diphosphate (R03270, EC 1.2.4.1). Catalysed by pyruvate dehydrogenase E1 component: aceE.
* Enzyme N6-(dihydrolipoyl)lysine <=> Enzyme N6-(lipoyl)lysine. Enzyme N6-(dihydrolipoyl)lysine + NAD+ <=> Enzyme N6-(lipoyl)lysine + NADH + H+ (R07618, EC 1.8.1.4). Catalysed by dihydrolipoyl dehydrogenase: lpdA (NDN13_18770).
* Dihydrolipoylprotein <=> Lipoylprotein. Dihydrolipoylprotein + NAD+ <=> Lipoylprotein + NADH + H+ (R03815, EC 1.8.1.4). Catalysed by dihydrolipoyl dehydrogenase: lpdA.
* [Dihydrolipoyllysine-residue succinyltransferase] S-glutaryldihydrolipoyllysine => Enzyme N6-(dihydrolipoyl)lysine + Glutaryl-CoA. Glutaryl-CoA + Enzyme N6-(dihydrolipoyl)lysine <=> CoA + [Dihydrolipoyllysine-residue succinyltransferase] S-glutaryldihydrolipoyllysine (R02571, EC 2.3.1.61). Catalysed by 2-oxoglutarate dehydrogenase E2 component (dihydrolipoamide succinyltransferase): odhB (NDN13_18765).
* [Dihydrolipoyllysine-residue succinyltransferase] S-succinyldihydrolipoyllysine => Succinyl-CoA + Enzyme N6-(dihydrolipoyl)lysine. Succinyl-CoA + Enzyme N6-(dihydrolipoyl)lysine <=> CoA + [Dihydrolipoyllysine-residue succinyltransferase] S-succinyldihydrolipoyllysine (R02570, EC 2.3.1.61). Catalysed by 2-oxoglutarate dehydrogenase E2 component (dihydrolipoamide succinyltransferase): odhB.

Name of this pathway: Lipoic acid metabolism - Acinetobacter sp. C32I
KEGG pathway accx00785
Class: Metabolism > Metabolism of cofactors and vitamins
